Thiamine metabolism in Corynebacterium diphtheriae
Subsystem of 1717.498 (emmamglass/PATHGENN), a genome-scale metabolic model of Corynebacterium diphtheriae. It holds 8 reactions and 9 genes.
The model file names no subsystems; reactions are grouped by the subsystem or pathway that their identifiers have in BiGG, VMH, KEGG or MetaCyc, so a group may be only a fragment of its pathway.
Identifiers like cdb:CDBH8_0033 are KEGG genes, often of other species, which seem to stand in for this genome's matching genes.

1. glycine oxidase (rxn07295_c), EC 1.4.3.19
   Glycine -> Iminoglycine + 2 H+  (cytosol)
   Genes: cdb:CDBH8_0033

2. 1-Deoxy-D-Xylulose-5-Phosphate Synthase (rxn27845_c), EC 2.2.1.7
   Pyruvate + H+ + Glyceraldehyde3-phosphate -> 1-deoxy-D-xylulose5-phosphate + CO2  (cytosol)
   Genes: cdh:CDB402_1308

3. Hydroxymethylpyrimidine Kinase (Phosphorylating) (rxn28046_c), EC 2.7.1.49
   Toxopyrimidine + ATP <-> ADP + H+ + 4-Amino-5-phosphomethyl-2-methylpyrimidine  (cytosol)
   Genes: cdz:CD31A_0034

4. Hydroxymethylpyrimidine Phosphokinase (rxn28109_c), EC 2.7.4.7
   4-Amino-5-phosphomethyl-2-methylpyrimidine + ATP <-> ADP + 4-Amino-2-methyl-5-diphosphomethylpyrimidine  (cytosol)
   Genes: cdz:CD31A_0034

5. Tmp-Ppase (rxn29006_c), EC 2.5.1.3
   4-Methyl-5--2-phosphoethyl-thiazole + 4-Amino-2-methyl-5-diphosphomethylpyrimidine + H+ <-> PPi + Thiamine phosphate  (cytosol)
   Genes: cdr:CDHC03_0030

6. Rxnqt-4191.D (rxn33098_c), EC 3.1.3.-, 3.1.3.100, 3.1.3.2
   Thiamine phosphate + H2O -> Phosphate + Thiamin + H+  (cytosol)
   Genes: llm:llmg_1854 or psuu:Psuf_007680 or cde:CDHC02_0649

7. ATP:thiamin-phosphate phosphotransferase (rxn38718_c), EC 2.7.4.16
   ATP + Thiamine phosphate -> TPP + ADP  (cytosol)
   Genes: cdw:CDPW8_1111 or ptu:PTUN_a1030

8. Thiamin Diphosphate Phosphohydrolase (rxn31790_c), EC 3.6.1.15
   H2O + TPP <-> Phosphate + H+ + Thiamine phosphate  (cytosol)
   Genes: psuu:Psuf_007680 or cde:CDHC02_0649

Genes: llm:llmg_1854, psuu:Psuf_007680, cde:CDHC02_0649, cdw:CDPW8_1111, ptu:PTUN_a1030, cdb:CDBH8_0033, cdh:CDB402_1308, cdr:CDHC03_0030, cdz:CD31A_0034